A KEGG organism pathway
Organism: Mycobacterium tuberculosis CTRI-2 (Prokaryotes > Bacteria > Actinomycetota > Mycobacterium)
Genes are placed on KEGG's reference pathway by orthology. The organism may not use every step.

[Reaction sequence 1]
(1) UDP => dUDP. dUDP + Thioredoxin disulfide + H2O <=> Thioredoxin + UDP (R02018, EC 1.17.4.1). Catalysed by ribonucleoside-diphosphate reductase alpha chain: nrdE (MTCTRI2_3114), nrdZ (MTCTRI2_0579); ribonucleoside-diphosphate reductase beta chain: nrdF2 (MTCTRI2_3111), nrdB (MTCTRI2_0237), nrdF1 (MTCTRI2_2014).
(2) dUDP <=> dUTP. ATP + dUDP <=> ADP + dUTP (R02331, EC 2.7.4.6). Catalysed by nucleoside-diphosphate kinase: ndk (MTCTRI2_2490).
(3) dUTP => dUMP. dUTP + H2O <=> dUMP + Diphosphate (R02100, EC 3.6.1.23). Catalysed by dUTP diphosphatase: dut (MTCTRI2_2749).
(4) dUMP => dTMP. dUMP + 5,10-Methylenetetrahydrofolate <=> Dihydrofolate + dTMP (R02101, EC 2.1.1.45). Catalysed by thymidylate synthase: thyA (MTCTRI2_2817). Alternatively: 5,10-Methylenetetrahydrofolate + dUMP + NADPH + H+ <=> Tetrahydrofolate + dTMP + NADP+ (R06613, EC 2.1.1.148). Catalysed by thymidylate synthase (FAD): thyX (MTCTRI2_2807).
(5) dTMP => dTDP. ATP + dTMP <=> ADP + dTDP (R02094, EC 2.7.4.9). Catalysed by dTMP kinase: tmk (MTCTRI2_3314).
(6) dTDP <=> dTTP. ATP + dTDP <=> ADP + dTTP (R02093, EC 2.7.4.6). Catalysed by nucleoside-diphosphate kinase: ndk.

[Reaction sequence 2]
(1) UMP <=> UDP. ATP + UMP <=> ADP + UDP (R00158, EC 2.7.4.22). Catalysed by uridylate kinase: pyrH (MTCTRI2_2939).
(2) UDP <=> UTP. ATP + UDP <=> ADP + UTP (R00156, EC 2.7.4.6). Catalysed by nucleoside-diphosphate kinase: ndk.
(3) UTP => CTP. ATP + UTP + Ammonia <=> ADP + Orthophosphate + CTP (R00571, EC 6.3.4.2). Catalysed by CTP synthase: pyrG (MTCTRI2_1728). Alternatively: ATP + UTP + L-Glutamine + H2O <=> ADP + Orthophosphate + CTP + L-Glutamate (R00573, EC 6.3.4.2). Catalysed by CTP synthase: pyrG.
(4) CTP <=> CDP. ATP + CDP <=> ADP + CTP (R00570, EC 2.7.4.6). Catalysed by nucleoside-diphosphate kinase: ndk.

[Reaction sequence 3]
(1) ADP => dADP. dADP + Thioredoxin disulfide + H2O <=> Thioredoxin + ADP (R02017, EC 1.17.4.1). Catalysed by ribonucleoside-diphosphate reductase alpha chain: nrdE, nrdZ; ribonucleoside-diphosphate reductase beta chain: nrdF2, nrdB, nrdF1.
(2) dADP => dATP. ATP + dADP <=> ADP + dATP (R01137, EC 2.7.4.6). Catalysed by nucleoside-diphosphate kinase: ndk.
(3) New starting compound: GDP => dGDP. dGDP + Thioredoxin disulfide + H2O <=> GDP + Thioredoxin (R02019, EC 1.17.4.1). Catalysed by ribonucleoside-diphosphate reductase alpha chain: nrdE, nrdZ; ribonucleoside-diphosphate reductase beta chain: nrdF2, nrdB, nrdF1.
(4) dGDP => dGTP. ATP + dGDP <=> ADP + dGTP (R01857, EC 2.7.4.6). Catalysed by nucleoside-diphosphate kinase: ndk.
(5) New starting compound: CDP => dCDP. dCDP + Thioredoxin disulfide + H2O <=> Thioredoxin + CDP (R02024, EC 1.17.4.1). Catalysed by ribonucleoside-diphosphate reductase alpha chain: nrdE, nrdZ; ribonucleoside-diphosphate reductase beta chain: nrdF2, nrdB, nrdF1.
(6) dCDP <=> dCTP. ATP + dCDP <=> ADP + dCTP (R02326, EC 2.7.4.6). Catalysed by nucleoside-diphosphate kinase: ndk.
(7) New starting compound: UDP => dUDP. Reaction R02018 (nrdE, nrdZ, nrdF2, nrdB, nrdF1), as in step 1 of reaction sequence 1.
(8) dUDP <=> dUTP. Reaction R02331 (ndk), as in step 2 of reaction sequence 1.

[Reaction sequence 4]
(1) L-Glutamine => Carbamoyl phosphate. 2 ATP + L-Glutamine + HCO3- + H2O <=> 2 ADP + Orthophosphate + L-Glutamate + Carbamoyl phosphate (R00575, EC 6.3.5.5). Catalysed by carbamoyl-phosphate synthase large subunit: carB (MTCTRI2_1421); carbamoyl-phosphate synthase small subunit: carA (MTCTRI2_1420).
(2) Carbamoyl phosphate => N-Carbamoyl-L-aspartate. Carbamoyl phosphate + L-Aspartate <=> Orthophosphate + N-Carbamoyl-L-aspartate (R01397, EC 2.1.3.2). Catalysed by aspartate carbamoyltransferase catalytic subunit: pyrB (MTCTRI2_1417).
(3) N-Carbamoyl-L-aspartate <=> (S)-Dihydroorotate. (S)-Dihydroorotate + H2O <=> N-Carbamoyl-L-aspartate (R01993, EC 3.5.2.3). Catalysed by dihydroorotase: pyrC (MTCTRI2_1418).
(4) (S)-Dihydroorotate <=> Orotate. (S)-Dihydroorotate + Quinone <=> Orotate + Hydroquinone (R01868, EC 1.3.5.2). Catalysed by dihydroorotate dehydrogenase: pyrD (MTCTRI2_2174).
(5) Orotate + 5-Phospho-alpha-D-ribose 1-diphosphate <=> Orotidine 5'-phosphate. Orotidine 5'-phosphate + Diphosphate <=> Orotate + 5-Phospho-alpha-D-ribose 1-diphosphate (R01870, EC 2.4.2.10). Catalysed by orotate phosphoribosyltransferase: pyrE (MTCTRI2_0386).
(6) Orotidine 5'-phosphate => UMP. Orotidine 5'-phosphate <=> UMP + CO2 (R00965, EC 4.1.1.23). Catalysed by orotidine-5'-phosphate decarboxylase: pyrF (MTCTRI2_1422).

[Further reactions]
- Uracil => UMP. UMP + Diphosphate <=> Uracil + 5-Phospho-alpha-D-ribose 1-diphosphate (R00966, EC 2.4.2.9). Catalysed by uracil phosphoribosyltransferase: upp (MTCTRI2_3376); pyrimidine operon attenuation protein / uracil phosphoribosyltransferase: pyrR (MTCTRI2_1416).
- dUMP => dUDP. ATP + dUMP <=> ADP + dUDP (R02098, EC 2.7.4.9). Catalysed by dTMP kinase: tmk.
- Deoxyuridine <=> Uracil. Deoxyuridine + Orthophosphate <=> Uracil + 2-Deoxy-D-ribose 1-phosphate (R02484, EC 2.4.2.4). Catalysed by thymidine phosphorylase: deoA (MTCTRI2_3382).
- Thymidine <=> Thymine + 2-Deoxy-D-ribose 1-phosphate. Thymidine + Orthophosphate <=> Thymine + 2-Deoxy-D-ribose 1-phosphate (R01570, EC 2.4.2.4). Catalysed by thymidine phosphorylase: deoA.
- dTTP => dTMP. dTTP + H2O <=> dTMP + Diphosphate (R11323, EC 3.6.1.9, 3.6.1.-). Catalysed by nucleoside triphosphate diphosphatase: MTCTRI2_1047; nucleoside triphosphate pyrophosphatase: maf (MTCTRI2_3349).
- UTP => UMP. UTP + H2O <=> UMP + Diphosphate (R00662, EC 3.6.1.9, 3.6.1.-). Catalysed by nucleoside triphosphate diphosphatase: MTCTRI2_1047; nucleoside triphosphate pyrophosphatase: maf.
- CTP => CMP. CTP + H2O <=> CMP + Diphosphate (R00515, EC 3.6.1.9, 3.6.1.-). Catalysed by nucleoside triphosphate diphosphatase: MTCTRI2_1047; nucleoside triphosphate pyrophosphatase: maf.
- CMP <=> CDP. ATP + CMP <=> ADP + CDP (R00512, EC 2.7.4.25). Catalysed by CMP/dCMP kinase: cmk (MTCTRI2_1742).
- dCMP <=> dCDP. ATP + dCMP <=> ADP + dCDP (R01665, EC 2.7.4.25). Catalysed by CMP/dCMP kinase: cmk.
- 2'-Deoxy-5-hydroxymethylcytidine-5'-diphosphate => 2'-Deoxy-5-hydroxymethylcytidine-5'-triphosphate. 2'-Deoxy-5-hydroxymethylcytidine-5'-diphosphate + ATP <=> 2'-Deoxy-5-hydroxymethylcytidine-5'-triphosphate + ADP (R00139, EC 2.7.4.6). Catalysed by nucleoside-diphosphate kinase: ndk.
- Deoxycytidine => Deoxyuridine. Deoxycytidine + H2O <=> Deoxyuridine + Ammonia (R02485, EC 3.5.4.5). Catalysed by cytidine deaminase: cdd (MTCTRI2_3383).
- dCTP => dUTP. dCTP + H2O <=> dUTP + Ammonia (R02325, EC 3.5.4.13). Catalysed by dCTP deaminase: dcd (MTCTRI2_0328).
- Cytidine => Uridine. Cytidine + H2O <=> Uridine + Ammonia (R01878, EC 3.5.4.5). Catalysed by cytidine deaminase: cdd.

This pathway is Pyrimidine metabolism - Mycobacterium tuberculosis CTRI-2.
KEGG pathway mto00240
Class: Metabolism > Nucleotide metabolism

[Modules complete in this genome]
- Pyrimidine ribonucleotide biosynthesis, UMP => UDP/UTP,CDP/CTP (M00052)
- Deoxyribonucleotide biosynthesis, ADP/GDP/CDP/UDP => dATP/dGTP/dCTP/dUTP (M00053)
- Pyrimidine deoxyribonucleotide biosynthesis, UDP => dTTP (M00938)
